KBase model GCF_000166295.1: Histidine metabolism
Organism: Marinobacter adhaerens HP15
11 reactions and 17 genes.
The model file names no subsystems; reactions are grouped by the subsystem or pathway that their identifiers have in BiGG, VMH, KEGG or MetaCyc, so a group may be only a fragment of its pathway.

1. 5-Amino-2-oxopentanoate:2-oxoglutarate aminotransferase (rxn02320_c0), EC 2.6.1.9
   2-Oxoglutarate + L-histidinol-phosphate <-> L-Glutamate + imidazole acetol-phosphate  (cytosol)
   Genes: HP15_RS06840 and HP15_RS12115

2. 1-(5-phospho-D-ribosyl)-ATP:diphosphate phospho-alpha-D-ribosyl-transferase (rxn00789_c0), EC 2.4.2.17
   ATP + PRPP -> PPi + H+ + Phosphoribosyl-ATP  (cytosol)
   Genes: HP15_RS12125 or HP15_RS12440

3. Phosphoribosyl-ATP pyrophosphohydrolase (rxn02834_c0), EC 3.6.1.31
   H2O + Phosphoribosyl-ATP -> PPi + 2 H+ + Phosphoribosyl-AMP  (cytosol)
   Genes: HP15_RS15850 and HP15_RS15845

4. 1-(5-phospho-D-ribosyl)-AMP 1,6-hydrolase (rxn02835_c0), EC 3.5.4.19
   H2O + Phosphoribosyl-AMP <-> phosphoribosylformiminoaicar-phosphate  (cytosol)
   Genes: HP15_RS15850 and HP15_RS15845

5. N-(5'-Phospho-D-ribosylformimino)-5-amino-1- (5''-phospho-D-ribosyl)-4-imidazolecarboxamide ketol-isomerase (rxn03175_c0), EC 5.3.1.16
   H+ + phosphoribosylformiminoaicar-phosphate <-> phosphoribulosylformimino-AICAR-phosphate  (cytosol)
   Genes: HP15_RS14925

6. Imidazole-glycerol-3-phosphate synthase (rxn03135_c0), EC 2.4.2.-, 4.1.3.-, 4.3.2.10
   L-Glutamine + phosphoribulosylformimino-AICAR-phosphate -> L-Glutamate + 2 H+ + D-erythro-imidazol-glycerol-phosphate + AICAR  (cytosol)
   Genes: HP15_RS14930 and HP15_RS14920

7. D-erythro-1-(Imidazol-4-yl)glycerol 3-phosphate hydro-lyase (rxn02473_c0), EC 4.2.1.19
   D-erythro-imidazol-glycerol-phosphate -> H2O + imidazole acetol-phosphate  (cytosol)
   Genes: HP15_RS14935

8. L-Histidinol-phosphate phosphohydrolase (rxn02160_c0), EC 3.1.3.15
   H2O + L-histidinol-phosphate -> Phosphate + L-Histidinol  (cytosol)
   Genes: HP15_RS18485

9. L-Histidinol:NAD+ oxidoreductase (rxn02159_c0), EC 1.1.1.23
   NAD + L-Histidinol <-> NADH + H+ + L-Histidinal  (cytosol)
   Genes: HP15_RS12120

10. L-Histidinal:NAD+ oxidoreductase (rxn00863_c0), EC 1.1.1.23
   H2O + NAD + L-Histidinal -> NADH + 2 H+ + L-Histidine  (cytosol)
   Genes: HP15_RS12120

11. Imidazole acetaldehyde:NAD+ oxidoreductase (rxn02853_c0), EC 1.2.1.3
   H2O + NAD + Imidazole acetaldehyde -> NADH + 2 H+ + 4-Imidazoleacetate  (cytosol)
   Genes: HP15_RS15605 and HP15_RS21420 and HP15_RS16505 and HP15_RS19470 and HP15_RS04715

Genes: HP15_RS06840, HP15_RS12115, HP15_RS12125, HP15_RS12440, HP15_RS18485, HP15_RS12120, HP15_RS15850, HP15_RS15845, HP15_RS14925, HP15_RS14930, HP15_RS14920, HP15_RS15605, HP15_RS21420, HP15_RS16505, HP15_RS19470, HP15_RS04715, HP15_RS14935